Path2Models BMID000000140775: Phosphonate and phosphinate metabolism
Organism: Clostridium difficile (strain CD196)
6 reactions and 10 genes.
The model assigns no subsystems; reactions are grouped by the KEGG pathway of their KEGG reaction, so a group may be only a fragment of its pathway. Arrows are two-way because the pipeline did not curate directions.

reaction | equation | compartment | EC | gene rule | PMID
MNXR6705_i: Phosphonoacetate phosphonohydrolase | H2O + hydrogen phosphonatoacetate(2-) ⇌ H(+) + acetate + phosphate | intracellular | 3.11.1.2 | CD196_3438 or MetaCyc_GJED_3535_MONOMER | -
MNXR8053_i: (2-Aminoethyl)phosphonate:pyruvate aminotransferase | (2-aminoethyl)phosphonic acid zwitterion + pyruvate ⇌ L-alanine zwitterion + phosphonoacetaldehyde | intracellular | 2.6.1.37 | CD196_0687 | -
MNXR61426_i: RXN0-6732.c | H(+) + methylphosphonate + ATP ⇌ alpha-D-ribose 1-methylphosphonate 5-triphosphate + adenine | intracellular | 2.7.8.37 | CD196_3322 or CD196_3325 or CD196_3326 or CD196_3327 | -
MNXR61427_i: RXN0-6733.c | 2 H(+) + diphosphate(3-) + alpha-D-ribose 1-methylphosphonate 5-phosphate ⇌ alpha-D-ribose 1-methylphosphonate 5-triphosphate + H2O | intracellular | 3.6.1.63 | CD196_3321 | -
R10204_i: alpha-D-Ribose 1-methylphosphonate 5-phosphate <=> alpha-D-Ribose-1,2-cyclic-phosphate-5-phosphate + Methane | alpha-D-ribose 1-methylphosphonate 5-phosphate ⇌ kegg_C20440 + methane | intracellular | 4.7.1.1 | CD196_3324 | -
R10205_i: alpha-D-Ribose-1,2-cyclic-phosphate-5-phosphate + H2O <=> D-Ribose 1,5-bisphosphate | kegg_C20440 + H2O ⇌ alpha-D-ribose 1,5-bisphosphate | intracellular | 3.1.4.55 | CD196_0636 | -